SRR9274822.asm1 (Gibbons-Lab/2021_microbiome_course_data): Tryptophan metabolism
Organism: an organism or community that the file does not name
3 reactions and 5 genes.
The model file names no subsystems; reactions are grouped by the subsystem or pathway that their identifiers have in BiGG, VMH, KEGG or MetaCyc, so a group may be only a fragment of its pathway.

1. Aldehyde dehydrogenase (indole-3-acetaldehyde, NAD), EC 1.2.1.3
   H2O + Indole 3 acetaldehyde + NAD+ -> 2 H+ + Indole 3 acetate + NADH  (cytosol)
   Genes: k141_33_31
   Rhea 30867, 30868; KEGG R02678; MetaNetX MNXR95744

2. ODH2E
   2 Oxoadipate + CoA + NAD+ -> CO2 + Glutaryl-CoA mitochondria + NADH  (cytosol)

3. Tryptophan transaminase, EC 2.6.1.27
   2-Oxoglutarate + L-Tryptophan <-> L-Glutamate + Indolepyruvate  (cytosol)
   Genes: k141_33_12 or k141_61_17 or k141_63_34 or k141_9_20
   Rhea 14093, 14094; KEGG R00684; MetaNetX MNXR104947

Genes: k141_33_31, k141_33_12, k141_61_17, k141_63_34, k141_9_20